# Metabolic pathways - Herbaspirillum seropedicae Z67 (part 2 of 9)
KEGG pathway hsz01100
Organism: Herbaspirillum seropedicae Z67 (Prokaryotes > Bacteria > Betaproteobacteria > Herbaspirillum)
Projected from a reference pathway through KEGG orthologs, so not all of it need apply to this organism.

[Valine/isoleucine biosynthesis, pyruvate => valine / 2-oxobutanoate => isoleucine (module M00019, complete in this genome)]
(6) New starting compound: 2-Oxobutanoate <=> (S)-2-Aceto-2-hydroxybutanoate. Pyruvate + 2-Oxobutanoate <=> (S)-2-Aceto-2-hydroxybutanoate + CO2 (R08648, EC 2.2.1.6). Catalysed by acetolactate synthase I/II/III large subunit: ACP92_08640, ACP92_19715; acetolactate synthase I/III small subunit: ACP92_08645.
(7) (S)-2-Aceto-2-hydroxybutanoate <=> (R)-3-Hydroxy-3-methyl-2-oxopentanoate (R05069, EC 1.1.1.86). Catalysed by ketol-acid reductoisomerase: ACP92_08650, ACP92_18990.
(8) (R)-3-Hydroxy-3-methyl-2-oxopentanoate => (R)-2,3-Dihydroxy-3-methylpentanoate. (R)-2,3-Dihydroxy-3-methylpentanoate + NADP+ <=> (R)-3-Hydroxy-3-methyl-2-oxopentanoate + NADPH + H+ (R05068, EC 1.1.1.86). Catalysed by ketol-acid reductoisomerase: ACP92_08650, ACP92_18990.
(9) (R)-2,3-Dihydroxy-3-methylpentanoate <=> (S)-3-Methyl-2-oxopentanoic acid. (R)-2,3-Dihydroxy-3-methylpentanoate <=> (S)-3-Methyl-2-oxopentanoic acid + H2O (R05070, EC 4.2.1.9). Catalysed by dihydroxy-acid dehydratase: ACP92_02650.
(10) (S)-3-Methyl-2-oxopentanoic acid <=> L-Isoleucine. L-Isoleucine + 2-Oxoglutarate <=> (S)-3-Methyl-2-oxopentanoic acid + L-Glutamate (R02199, EC 2.6.1.42). Catalysed by branched-chain amino acid aminotransferase: ACP92_03330.

[Heme biosynthesis, plants and bacteria, glutamate => heme (module M00121, complete in this genome)]
(1) L-Glutamate <=> L-Glutamyl-tRNA(Glu). tRNA(Glu) + L-Glutamate + ATP <=> L-Glutamyl-tRNA(Glu) + Diphosphate + AMP (R05578, EC 6.1.1.17). Catalysed by glutamyl-tRNA synthetase: ACP92_15460.
(2) L-Glutamyl-tRNA(Glu) <=> (S)-4-Amino-5-oxopentanoate. L-Glutamyl-tRNA(Glu) + NADPH + H+ <=> (S)-4-Amino-5-oxopentanoate + tRNA(Glu) + NADP+ (R04109, EC 1.2.1.70). Catalysed by glutamyl-tRNA reductase: ACP92_21340.
(3) (S)-4-Amino-5-oxopentanoate <=> 5-Aminolevulinate. 5-Aminolevulinate <=> (S)-4-Amino-5-oxopentanoate (R02272, EC 5.4.3.8). Catalysed by glutamate-1-semialdehyde 2,1-aminomutase: ACP92_19170.
(4) 5-Aminolevulinate <=> Porphobilinogen. 2 5-Aminolevulinate <=> Porphobilinogen + 2 H2O (R00036, EC 4.2.1.24). Catalysed by porphobilinogen synthase: ACP92_00750.
(5) Porphobilinogen <=> Hydroxymethylbilane. 4 Porphobilinogen + H2O <=> Hydroxymethylbilane + 4 Ammonia (R00084, EC 2.5.1.61). Catalysed by hydroxymethylbilane synthase: ACP92_14655.
(6) Hydroxymethylbilane <=> Uroporphyrinogen III. Hydroxymethylbilane <=> Uroporphyrinogen III + H2O (R03165, EC 4.2.1.75). Catalysed by uroporphyrinogen-III synthase: ACP92_14650.
(7) Uroporphyrinogen III <=> Coproporphyrinogen III. Uroporphyrinogen III <=> Coproporphyrinogen III + 4 CO2 (R03197, EC 4.1.1.37). Catalysed by uroporphyrinogen decarboxylase: ACP92_21760.
(8) Coproporphyrinogen III <=> Protoporphyrinogen IX. Coproporphyrinogen III + Oxygen <=> Protoporphyrinogen IX + 2 CO2 + 2 H2O (R03220, EC 1.3.3.3). Catalysed by coproporphyrinogen III oxidase: ACP92_17745. Alternatively: Coproporphyrinogen III + 2 S-Adenosyl-L-methionine <=> Protoporphyrinogen IX + 2 CO2 + 2 L-Methionine + 2 5'-Deoxyadenosine (R06895, EC 1.3.98.3). Catalysed by oxygen-independent coproporphyrinogen III oxidase: ACP92_16075.
(9) Protoporphyrinogen IX <=> Protoporphyrin. Protoporphyrinogen IX + 3 Acceptor <=> Protoporphyrin + 3 Reduced acceptor (R12605, EC 1.3.99.-). Catalysed by protoporphyrinogen IX oxidase: ACP92_02960.
(10) Protoporphyrin <=> Heme. Protoporphyrin + Fe2+ <=> Heme + 2 H+ (R00310, EC 4.98.1.1). Catalysed by protoporphyrin/coproporphyrin ferrochelatase: ACP92_03065.

[Lysine biosynthesis, succinyl-DAP pathway, aspartate => lysine (module M00016, complete in this genome)]
(1) L-Aspartate <=> 4-Phospho-L-aspartate. ATP + L-Aspartate <=> ADP + 4-Phospho-L-aspartate (R00480, EC 2.7.2.4). Catalysed by aspartate kinase: ACP92_10685.
(2) 4-Phospho-L-aspartate <=> L-Aspartate 4-semialdehyde. L-Aspartate 4-semialdehyde + Orthophosphate + NADP+ <=> 4-Phospho-L-aspartate + NADPH + H+ (R02291, EC 1.2.1.11). Catalysed by aspartate-semialdehyde dehydrogenase: ACP92_16495.
(3) L-Aspartate 4-semialdehyde <=> (2S,4S)-4-Hydroxy-2,3,4,5-tetrahydrodipicolinate. L-Aspartate 4-semialdehyde + Pyruvate <=> (2S,4S)-4-Hydroxy-2,3,4,5-tetrahydrodipicolinate + H2O (R10147, EC 4.3.3.7). Catalysed by 4-hydroxy-tetrahydrodipicolinate synthase: ACP92_06445, ACP92_16395.
(4) (2S,4S)-4-Hydroxy-2,3,4,5-tetrahydrodipicolinate <=> 2,3,4,5-Tetrahydrodipicolinate. 2,3,4,5-Tetrahydrodipicolinate + NAD+ + H2O <=> (2S,4S)-4-Hydroxy-2,3,4,5-tetrahydrodipicolinate + NADH + H+ (R04198, EC 1.17.1.8). Catalysed by 4-hydroxy-tetrahydrodipicolinate reductase: ACP92_03030. Alternatively: 2,3,4,5-Tetrahydrodipicolinate + NADP+ + H2O <=> (2S,4S)-4-Hydroxy-2,3,4,5-tetrahydrodipicolinate + NADPH + H+ (R04199, EC 1.17.1.8). Catalysed by 4-hydroxy-tetrahydrodipicolinate reductase: ACP92_03030.
(5) 2,3,4,5-Tetrahydrodipicolinate <=> N-Succinyl-2-L-amino-6-oxoheptanedioate. Succinyl-CoA + 2,3,4,5-Tetrahydrodipicolinate + H2O <=> CoA + N-Succinyl-2-L-amino-6-oxoheptanedioate (R04365, EC 2.3.1.117). Catalysed by 2,3,4,5-tetrahydropyridine-2,6-dicarboxylate N-succinyltransferase: ACP92_10790.
(6) N-Succinyl-2-L-amino-6-oxoheptanedioate <=> N-Succinyl-LL-2,6-diaminoheptanedioate. N-Succinyl-LL-2,6-diaminoheptanedioate + 2-Oxoglutarate <=> N-Succinyl-2-L-amino-6-oxoheptanedioate + L-Glutamate (R04475, EC 2.6.1.17). Catalysed by acetylornithine/N-succinyldiaminopimelate aminotransferase: argD (ACP92_16670); N-succinyldiaminopimelate aminotransferase: ACP92_10795.
(7) N-Succinyl-LL-2,6-diaminoheptanedioate <=> LL-2,6-Diaminoheptanedioate. N-Succinyl-LL-2,6-diaminoheptanedioate + H2O <=> Succinate + LL-2,6-Diaminoheptanedioate (R02734, EC 3.5.1.18). Catalysed by succinyl-diaminopimelate desuccinylase: ACP92_10780, ACP92_23705.
(8) LL-2,6-Diaminoheptanedioate <=> meso-2,6-Diaminoheptanedioate (R02735, EC 5.1.1.7). Catalysed by diaminopimelate epimerase: ACP92_21435.
(9) meso-2,6-Diaminoheptanedioate <=> L-Lysine. meso-2,6-Diaminoheptanedioate <=> L-Lysine + CO2 (R00451, EC 4.1.1.20). Catalysed by diaminopimelate decarboxylase: ACP92_00950, ACP92_13675.

[Cobalamin biosynthesis, cobyrinate a,c-diamide => cobalamin (module M00122, complete in this genome)]
(1) Cob(II)yrinate a,c diamide <=> Adenosyl cobyrinate a,c diamide. 2 ATP + 2 Cob(II)yrinate a,c diamide + [Reduced NADPH---hemoprotein reductase] <=> 2 Triphosphate + 2 Adenosyl cobyrinate a,c diamide + [Oxidized NADPH---hemoprotein reductase] (R12184, EC 2.5.1.17). Catalysed by cob(I)alamin adenosyltransferase: ACP92_19100; cob(I)alamin adenosyltransferase: ACP92_13255.
(2) Adenosyl cobyrinate a,c diamide <=> Adenosyl cobyrinate hexaamide. Adenosyl cobyrinate a,c diamide + 4 L-Glutamine + 4 ATP + 4 H2O <=> Adenosyl cobyrinate hexaamide + 4 L-Glutamate + 4 Orthophosphate + 4 ADP (R05225, EC 6.3.5.10). Catalysed by adenosylcobyric acid synthase: ACP92_13225.
(3) Adenosyl cobyrinate hexaamide <=> Adenosyl cobinamide. ATP + Adenosyl cobyrinate hexaamide + (R)-1-Aminopropan-2-ol <=> ADP + Orthophosphate + Adenosyl cobinamide (R07302, EC 6.3.1.10). Catalysed by cobalamin biosynthesis protein CobC: ACP92_13230; adenosylcobinamide-phosphate synthase: ACP92_07590, ACP92_13235.
(4) Adenosyl cobinamide <=> Adenosyl cobinamide phosphate. Adenosyl cobinamide + ATP <=> Adenosyl cobinamide phosphate + ADP (R05221, EC 2.7.1.156). Catalysed by adenosylcobinamide kinase / adenosylcobinamide-phosphate guanylyltransferase: ACP92_13240. Alternatively: Adenosyl cobinamide + GTP <=> Adenosyl cobinamide phosphate + GDP (R06558, EC 2.7.1.156). Catalysed by adenosylcobinamide kinase / adenosylcobinamide-phosphate guanylyltransferase: ACP92_13240.
- Alternative to steps 3-4: Adenosyl cobyrinate hexaamide <=> Adenosyl cobinamide phosphate. Adenosyl cobyrinate hexaamide + D-1-Aminopropan-2-ol O-phosphate + ATP <=> Adenosyl cobinamide phosphate + ADP + Orthophosphate (R06529, EC 6.3.1.10). Catalysed by cobalamin biosynthesis protein CobC: ACP92_13230; adenosylcobinamide-phosphate synthase: ACP92_07590, ACP92_13235.
(5) Adenosyl cobinamide phosphate <=> Adenosine-GDP-cobinamide. Adenosyl cobinamide phosphate + GTP <=> Adenosine-GDP-cobinamide + Diphosphate (R05222, EC 2.7.7.62). Catalysed by adenosylcobinamide kinase / adenosylcobinamide-phosphate guanylyltransferase: ACP92_13240.
(6) New starting compound: Dimethylbenzimidazole <=> N1-(5-Phospho-alpha-D-ribosyl)-5,6-dimethylbenzimidazole. Nicotinate D-ribonucleotide + Dimethylbenzimidazole <=> Nicotinate + N1-(5-Phospho-alpha-D-ribosyl)-5,6-dimethylbenzimidazole + H+ (R04148, EC 2.4.2.21). Catalysed by nicotinate-nucleotide--dimethylbenzimidazole phosphoribosyltransferase: ACP92_09760.
(7) N1-(5-Phospho-alpha-D-ribosyl)-5,6-dimethylbenzimidazole <=> alpha-Ribazole. N1-(5-Phospho-alpha-D-ribosyl)-5,6-dimethylbenzimidazole + H2O <=> alpha-Ribazole + Orthophosphate (R04594, EC 3.1.3.73). Catalysed by alpha-ribazole phosphatase: ACP92_09770.
(8) Adenosine-GDP-cobinamide + alpha-Ribazole <=> Cobamide coenzyme. Cobamide coenzyme + GMP <=> Adenosine-GDP-cobinamide + alpha-Ribazole (R05223, EC 2.7.8.26). Catalysed by adenosylcobinamide-GDP ribazoletransferase: ACP92_09765.

[Riboflavin biosynthesis, plants and bacteria, GTP => riboflavin/FMN/FAD (module M00125, complete in this genome)]
(1) GTP <=> 2,5-Diamino-6-(5-phospho-D-ribosylamino)pyrimidin-4(3H)-one. GTP + 4 H2O <=> Formate + 2,5-Diamino-6-(5-phospho-D-ribosylamino)pyrimidin-4(3H)-one + 2 Orthophosphate (R00425, EC 3.5.4.25). Catalysed by GTP cyclohydrolase II: ACP92_23830; 3,4-dihydroxy 2-butanone 4-phosphate synthase / GTP cyclohydrolase II: ACP92_17880.
(2) 2,5-Diamino-6-(5-phospho-D-ribosylamino)pyrimidin-4(3H)-one <=> 5-Amino-6-(5'-phosphoribosylamino)uracil. 2,5-Diamino-6-(5-phospho-D-ribosylamino)pyrimidin-4(3H)-one + H2O <=> 5-Amino-6-(5'-phosphoribosylamino)uracil + Ammonia (R03459, EC 3.5.4.26). Catalysed by diaminohydroxyphosphoribosylaminopyrimidine deaminase / 5-amino-6-(5-phosphoribosylamino)uracil reductase: ACP92_18215.
(3) 5-Amino-6-(5'-phosphoribosylamino)uracil <=> 5-Amino-6-(5'-phospho-D-ribitylamino)uracil. 5-Amino-6-(5'-phospho-D-ribitylamino)uracil + NADP+ <=> 5-Amino-6-(5'-phosphoribosylamino)uracil + NADPH + H+ (R03458, EC 1.1.1.193). Catalysed by diaminohydroxyphosphoribosylaminopyrimidine deaminase / 5-amino-6-(5-phosphoribosylamino)uracil reductase: ACP92_18215.
(4) 5-Amino-6-(5'-phospho-D-ribitylamino)uracil <=> 5-Amino-6-(1-D-ribitylamino)uracil. 5-Amino-6-(5'-phospho-D-ribitylamino)uracil + H2O <=> 5-Amino-6-(1-D-ribitylamino)uracil + Orthophosphate (R07280, EC 3.1.3.104). Catalysed by FMN hydrolase / 5-amino-6-(5-phospho-D-ribitylamino)uracil phosphatase: ACP92_03050.
(5) New starting compound: D-Ribulose 5-phosphate <=> L-3,4-Dihydroxybutan-2-one 4-phosphate. D-Ribulose 5-phosphate <=> L-3,4-Dihydroxybutan-2-one 4-phosphate + Formate (R07281, EC 4.1.99.12). Catalysed by 3,4-dihydroxy 2-butanone 4-phosphate synthase / GTP cyclohydrolase II: ACP92_17880.
(6) 5-Amino-6-(1-D-ribitylamino)uracil + L-3,4-Dihydroxybutan-2-one 4-phosphate <=> 6,7-Dimethyl-8-(D-ribityl)lumazine. 5-Amino-6-(1-D-ribitylamino)uracil + L-3,4-Dihydroxybutan-2-one 4-phosphate <=> 6,7-Dimethyl-8-(D-ribityl)lumazine + 2 H2O + Orthophosphate (R04457, EC 2.5.1.78). Catalysed by 6,7-dimethyl-8-ribityllumazine synthase: ACP92_09810, ACP92_17875.
(7) 6,7-Dimethyl-8-(D-ribityl)lumazine <=> Riboflavin. 2 6,7-Dimethyl-8-(D-ribityl)lumazine <=> Riboflavin + 5-Amino-6-(1-D-ribitylamino)uracil (R00066, EC 2.5.1.9). Catalysed by riboflavin synthase: ACP92_18220.
(8) Riboflavin <=> FMN. ATP + Riboflavin <=> ADP + FMN (R00549, EC 2.7.1.26). Catalysed by riboflavin kinase / FMN adenylyltransferase: ACP92_07050.
(9) FMN <=> FAD. ATP + FMN <=> Diphosphate + FAD (R00161, EC 2.7.7.2). Catalysed by riboflavin kinase / FMN adenylyltransferase: ACP92_07050.

[Histidine biosynthesis, PRPP => histidine (module M00026, complete in this genome)]
(1) 5-Phospho-alpha-D-ribose 1-diphosphate <=> 1-(5-Phospho-D-ribosyl)-ATP. 1-(5-Phospho-D-ribosyl)-ATP + Diphosphate <=> ATP + 5-Phospho-alpha-D-ribose 1-diphosphate (R01071, EC 2.4.2.17). Catalysed by ATP phosphoribosyltransferase: hisG (ACP92_20330); ATP phosphoribosyltransferase regulatory subunit: hisZ (ACP92_14750).
(2) 1-(5-Phospho-D-ribosyl)-ATP <=> Phosphoribosyl-AMP. 1-(5-Phospho-D-ribosyl)-ATP + H2O <=> Phosphoribosyl-AMP + Diphosphate (R04035, EC 3.6.1.31). Catalysed by phosphoribosyl-ATP pyrophosphohydrolase: ACP92_20285.
(3) Phosphoribosyl-AMP <=> 5-(5-Phospho-D-ribosylaminoformimino)-1-(5-phosphoribosyl)-imidazole-4-carboxamide. Phosphoribosyl-AMP + H2O <=> 5-(5-Phospho-D-ribosylaminoformimino)-1-(5-phosphoribosyl)-imidazole-4-carboxamide (R04037, EC 3.5.4.19). Catalysed by phosphoribosyl-AMP cyclohydrolase: ACP92_20290.
(4) 5-(5-Phospho-D-ribosylaminoformimino)-1-(5-phosphoribosyl)-imidazole-4-carboxamide <=> N-(5'-Phospho-D-1'-ribulosylformimino)-5-amino-1-(5''-phospho-D-ribosyl)-4-imidazolecarboxamide (R04640, EC 5.3.1.16). Catalysed by phosphoribosylformimino-5-aminoimidazole carboxamide ribotide isomerase: ACP92_20300.
(5) N-(5'-Phospho-D-1'-ribulosylformimino)-5-amino-1-(5''-phospho-D-ribosyl)-4-imidazolecarboxamide <=> D-erythro-1-(Imidazol-4-yl)glycerol 3-phosphate. N-(5'-Phospho-D-1'-ribulosylformimino)-5-amino-1-(5''-phospho-D-ribosyl)-4-imidazolecarboxamide + L-Glutamine <=> D-erythro-1-(Imidazol-4-yl)glycerol 3-phosphate + 1-(5'-Phosphoribosyl)-5-amino-4-imidazolecarboxamide + L-Glutamate (R04558, EC 4.3.2.10). Catalysed by imidazole glycerol-phosphate synthase subunit HisF: ACP92_20295, ACP92_21000; imidazole glycerol-phosphate synthase subunit HisH: hisH (ACP92_20305), hisH (ACP92_20995).
(6) D-erythro-1-(Imidazol-4-yl)glycerol 3-phosphate <=> 3-(Imidazol-4-yl)-2-oxopropyl phosphate. D-erythro-1-(Imidazol-4-yl)glycerol 3-phosphate <=> 3-(Imidazol-4-yl)-2-oxopropyl phosphate + H2O (R03457, EC 4.2.1.19). Catalysed by imidazoleglycerol-phosphate dehydratase: ACP92_20310.
(7) 3-(Imidazol-4-yl)-2-oxopropyl phosphate <=> L-Histidinol phosphate. L-Histidinol phosphate + 2-Oxoglutarate <=> 3-(Imidazol-4-yl)-2-oxopropyl phosphate + L-Glutamate (R03243, EC 2.6.1.9). Catalysed by histidinol-phosphate aminotransferase: ACP92_20315, ACP92_23500.
(8) L-Histidinol phosphate <=> L-Histidinol. Reaction R03013. No gene is listed for this step.
(9) L-Histidinol <=> L-Histidinal. L-Histidinol + NAD+ <=> L-Histidinal + NADH + H+ (R03012, EC 1.1.1.23). Catalysed by histidinol dehydrogenase: ACP92_20325.
(10) L-Histidinal <=> L-Histidine. L-Histidinal + H2O + NAD+ <=> L-Histidine + NADH + H+ (R01163, EC 1.1.1.23). Catalysed by histidinol dehydrogenase: ACP92_20325.

[Gluconeogenesis, oxaloacetate => fructose-6P (module M00003, complete in this genome)]
(1) Oxaloacetate <=> Phosphoenolpyruvate. GTP + Oxaloacetate <=> GDP + Phosphoenolpyruvate + CO2 (R00431, EC 4.1.1.32). Catalysed by phosphoenolpyruvate carboxykinase (GTP): ACP92_21530. Alternatively: ITP + Oxaloacetate <=> IDP + Phosphoenolpyruvate + CO2 (R00726, EC 4.1.1.32). Catalysed by phosphoenolpyruvate carboxykinase (GTP): ACP92_21530.
(2) Phosphoenolpyruvate <=> 2-Phospho-D-glycerate. 2-Phospho-D-glycerate <=> Phosphoenolpyruvate + H2O (R00658, EC 4.2.1.11). Catalysed by enolase 1/2/3: eno (ACP92_13895).
(3) 2-Phospho-D-glycerate <=> 3-Phospho-D-glycerate (R01518, EC 5.4.2.11). Catalysed by 2,3-bisphosphoglycerate-dependent phosphoglycerate mutase: gpmA (ACP92_00815); 2,3-bisphosphoglycerate-dependent phosphoglycerate mutase: ACP92_02035.
(4) 3-Phospho-D-glycerate <=> 3-Phospho-D-glyceroyl phosphate. ATP + 3-Phospho-D-glycerate <=> ADP + 3-Phospho-D-glyceroyl phosphate (R01512, EC 2.7.2.3). Catalysed by phosphoglycerate kinase: ACP92_03345.
(5) 3-Phospho-D-glyceroyl phosphate <=> D-Glyceraldehyde 3-phosphate. D-Glyceraldehyde 3-phosphate + Orthophosphate + NAD+ <=> 3-Phospho-D-glyceroyl phosphate + NADH + H+ (R01061, EC 1.2.1.12). Catalysed by glyceraldehyde 3-phosphate dehydrogenase (phosphorylating): gapA (ACP92_07115).
(6) D-Glyceraldehyde 3-phosphate <=> Glycerone phosphate (R01015, EC 5.3.1.1). Catalysed by triosephosphate isomerase (TIM): ACP92_08795.
(7) Glycerone phosphate + D-Glyceraldehyde 3-phosphate <=> D-Fructose 1,6-bisphosphate. D-Fructose 1,6-bisphosphate <=> Glycerone phosphate + D-Glyceraldehyde 3-phosphate (R01068, EC 4.1.2.13). Catalysed by fructose-bisphosphate aldolase, class II: ACP92_03355.
(8) D-Fructose 1,6-bisphosphate <=> D-Fructose 6-phosphate. D-Fructose 1,6-bisphosphate + H2O <=> D-Fructose 6-phosphate + Orthophosphate (R00762, EC 3.1.3.11). Catalysed by fructose-1,6-bisphosphatase I: ACP92_17695.

[Ubiquinone biosynthesis, prokaryotes, chorismate (+ polyprenyl-PP) => ubiquinol (module M00117, complete in this genome)]
(1) Chorismate <=> 4-Hydroxybenzoate. 4-Hydroxybenzoate + Pyruvate <=> Chorismate (R01302, EC 4.1.3.40). Catalysed by chorismate lyase: ACP92_01975.
(2) 4-Hydroxybenzoate + all-trans-Polyprenyl diphosphate <=> 4-Hydroxy-3-polyprenylbenzoate. all-trans-Polyprenyl diphosphate + 4-Hydroxybenzoate <=> 4-Hydroxy-3-polyprenylbenzoate + Diphosphate (R05000, EC 2.5.1.39). Catalysed by 4-hydroxybenzoate polyprenyltransferase: ACP92_18940.
(3) 4-Hydroxy-3-polyprenylbenzoate <=> 2-Polyprenylphenol. 2-Polyprenylphenol + CO2 <=> 4-Hydroxy-3-polyprenylbenzoate (R04985, EC 4.1.1.98). Catalysed by 4-hydroxy-3-polyprenylbenzoate decarboxylase: ACP92_17855; flavin prenyltransferase: ACP92_19850.
(4) 2-Polyprenylphenol <=> 2-Polyprenyl-6-hydroxyphenol. 2-Polyprenylphenol + NADPH + H+ + Oxygen <=> 2-Polyprenyl-6-hydroxyphenol + NADP+ + H2O (R08768, EC 1.14.13.240). Catalysed by 2-polyprenylphenol 6-hydroxylase: ACP92_20940.
(5) 2-Polyprenyl-6-hydroxyphenol <=> 2-Polyprenyl-6-methoxyphenol. 2-Polyprenyl-6-hydroxyphenol + S-Adenosyl-L-methionine <=> 2-Polyprenyl-6-methoxyphenol + S-Adenosyl-L-homocysteine (R08769, EC 2.1.1.222). Catalysed by 2-polyprenyl-6-hydroxyphenyl methylase / 3-demethylubiquinone-9 3-methyltransferase: ACP92_18430.
(6) 2-Polyprenyl-6-methoxyphenol <=> 2-Methoxy-6-all-trans-polyprenyl-1,4-benzoquinol. 2-Polyprenyl-6-methoxyphenol + Oxygen <=> 2-Methoxy-6-all-trans-polyprenyl-1,4-benzoquinol + H2O (R12658, EC 1.14.13.-). Catalysed by 2-octaprenyl-6-methoxyphenol hydroxylase: ACP92_03505.
(7) 2-Methoxy-6-all-trans-polyprenyl-1,4-benzoquinol <=> 5-Methoxy-2-methyl-3-(all-trans-polyprenyl)benzene-1,4-diol. S-Adenosyl-L-methionine + 2-Methoxy-6-all-trans-polyprenyl-1,4-benzoquinol <=> S-Adenosyl-L-homocysteine + 5-Methoxy-2-methyl-3-(all-trans-polyprenyl)benzene-1,4-diol (R09737, EC 2.1.1.201). Catalysed by demethylmenaquinone methyltransferase / 2-methoxy-6-polyprenyl-1,4-benzoquinol methylase: ACP92_19465.
(8) 5-Methoxy-2-methyl-3-(all-trans-polyprenyl)benzene-1,4-diol <=> 3-Demethylubiquinol. 5-Methoxy-2-methyl-3-(all-trans-polyprenyl)benzene-1,4-diol + Reduced acceptor + Oxygen <=> 3-Demethylubiquinol + Acceptor + H2O (R12067, EC 1.14.99.60). Catalysed by 3-demethoxyubiquinol 3-hydroxylase: ACP92_19210.
(9) 3-Demethylubiquinol <=> Ubiquinol. S-Adenosyl-L-methionine + 3-Demethylubiquinol <=> S-Adenosyl-L-homocysteine + Ubiquinol (R12657, EC 2.1.1.64). Catalysed by 2-polyprenyl-6-hydroxyphenyl methylase / 3-demethylubiquinone-9 3-methyltransferase: ACP92_18430.

[Methylcitrate cycle (module M00982, complete in this genome)]
(1) Oxaloacetate + Propanoyl-CoA <=> 2-Methylcitrate. 2-Methylcitrate + CoA <=> Propanoyl-CoA + Oxaloacetate + H2O (R00931, EC 2.3.3.5). Catalysed by 2-methylcitrate synthase: ACP92_15655.
(2) 2-Methylcitrate <=> 2-Methyl-trans-aconitate. 2-Methylcitrate <=> 2-Methyl-trans-aconitate + H2O (R11263, EC 4.2.1.117). Catalysed by 2-methylcitrate dehydratase (2-methyl-trans-aconitate forming): ACP92_11415.
(3) 2-Methyl-trans-aconitate <=> (Z)-But-2-ene-1,2,3-tricarboxylate (R11264, EC 5.3.3.-). Catalysed by 2-methylaconitate isomerase: ACP92_11410.
(4) (Z)-But-2-ene-1,2,3-tricarboxylate <=> (2S,3R)-3-Hydroxybutane-1,2,3-tricarboxylate. (2S,3R)-3-Hydroxybutane-1,2,3-tricarboxylate <=> (Z)-But-2-ene-1,2,3-tricarboxylate + H2O (R04425, EC 4.2.1.99). Catalysed by aconitate hydratase A / 2-methylisocitrate dehydratase: acnA.
(5) (2S,3R)-3-Hydroxybutane-1,2,3-tricarboxylate <=> Succinate. (2S,3R)-3-Hydroxybutane-1,2,3-tricarboxylate <=> Pyruvate + Succinate (R00409, EC 4.1.3.30). Catalysed by isocitrate/methylisocitrate lyase: ACP92_10555; methylisocitrate lyase: prpB (ACP92_15660).
(6) Succinate <=> Fumarate. Reaction R02164 (ACP92_14900, sdhB, ACP92_14910, ACP92_14905), as in step 8 of module M00009.
(7) Fumarate <=> (S)-Malate. Reaction R01082 (ACP92_07750, ACP92_07600), as in step 9 of module M00009.
(8) (S)-Malate <=> Oxaloacetate. Reaction R00342 (ACP92_14920), as in step 10 of module M00009. Alternatively: Reaction R00361 (ACP92_21105), as in step 10 of module M00009.

[Deoxyribonucleotide biosynthesis, ADP/GDP/CDP/UDP => dATP/dGTP/dCTP/dUTP (module M00053, complete in this genome)]
(1) ADP <=> dADP. dADP + Thioredoxin disulfide + H2O <=> Thioredoxin + ADP (R02017, EC 1.17.4.1). Catalysed by ribonucleoside-diphosphate reductase alpha chain: ACP92_01885; ribonucleoside-diphosphate reductase beta chain: ACP92_01890.
(2) dADP <=> dATP. ATP + dADP <=> ADP + dATP (R01137, EC 2.7.4.6). Catalysed by nucleoside-diphosphate kinase: ACP92_14810.
(3) New starting compound: GDP <=> dGDP. dGDP + Thioredoxin disulfide + H2O <=> GDP + Thioredoxin (R02019, EC 1.17.4.1). Catalysed by ribonucleoside-diphosphate reductase alpha chain: ACP92_01885; ribonucleoside-diphosphate reductase beta chain: ACP92_01890.
(4) dGDP <=> dGTP. ATP + dGDP <=> ADP + dGTP (R01857, EC 2.7.4.6). Catalysed by nucleoside-diphosphate kinase: ACP92_14810.
(5) New starting compound: CDP <=> dCDP. dCDP + Thioredoxin disulfide + H2O <=> Thioredoxin + CDP (R02024, EC 1.17.4.1). Catalysed by ribonucleoside-diphosphate reductase alpha chain: ACP92_01885; ribonucleoside-diphosphate reductase beta chain: ACP92_01890.
(6) dCDP <=> dCTP. ATP + dCDP <=> ADP + dCTP (R02326, EC 2.7.4.6). Catalysed by nucleoside-diphosphate kinase: ACP92_14810.
(7) New starting compound: UDP <=> dUDP. dUDP + Thioredoxin disulfide + H2O <=> Thioredoxin + UDP (R02018, EC 1.17.4.1). Catalysed by ribonucleoside-diphosphate reductase alpha chain: ACP92_01885; ribonucleoside-diphosphate reductase beta chain: ACP92_01890.
(8) dUDP <=> dUTP. ATP + dUDP <=> ADP + dUTP (R02331, EC 2.7.4.6). Catalysed by nucleoside-diphosphate kinase: ACP92_14810.

[Benzoate degradation, benzoate => catechol / methylbenzoate => methylcatechol (module M00551, complete in this genome)]
(1) Benzoate <=> (1R,6S)-1,6-Dihydroxycyclohexa-2,4-diene-1-carboxylate. Benzoate + NADH + H+ + Oxygen <=> (1R,6S)-1,6-Dihydroxycyclohexa-2,4-diene-1-carboxylate + NAD+ (R05621, EC 1.14.12.10). Catalysed by benzoate/toluate 1,2-dioxygenase subunit alpha: ACP92_06545; benzoate/toluate 1,2-dioxygenase subunit beta: ACP92_06550; benzoate/toluate 1,2-dioxygenase reductase component: ACP92_06555.
(2) (1R,6S)-1,6-Dihydroxycyclohexa-2,4-diene-1-carboxylate <=> Catechol. (1R,6S)-1,6-Dihydroxycyclohexa-2,4-diene-1-carboxylate + NAD+ <=> Catechol + NADH + CO2 + H+ (R00813, EC 1.3.1.25). Catalysed by dihydroxycyclohexadiene carboxylate dehydrogenase: benD (ACP92_06560).
(3) New starting compound: Toluate <=> cis-1,2-Dihydroxy-4-methylcyclohexa-3,5-diene-1-carboxylate. Toluate + Oxygen + NADH + H+ <=> cis-1,2-Dihydroxy-4-methylcyclohexa-3,5-diene-1-carboxylate + NAD+ (R05290, EC 1.14.12.-). Catalysed by benzoate/toluate 1,2-dioxygenase subunit alpha: ACP92_06545; benzoate/toluate 1,2-dioxygenase subunit beta: ACP92_06550; benzoate/toluate 1,2-dioxygenase reductase component: ACP92_06555.
(4) cis-1,2-Dihydroxy-4-methylcyclohexa-3,5-diene-1-carboxylate <=> 4-Methylcatechol. cis-1,2-Dihydroxy-4-methylcyclohexa-3,5-diene-1-carboxylate + NAD+ <=> 4-Methylcatechol + CO2 + NADH + H+ (R05292, EC 1.3.1.67). Catalysed by dihydroxycyclohexadiene carboxylate dehydrogenase: benD.
(5) New starting compound: o-Toluate <=> 1,2-Dihydroxy-6-methylcyclohexa-3,5-dienecarboxylate. o-Toluate + Oxygen + NADH + H+ <=> 1,2-Dihydroxy-6-methylcyclohexa-3,5-dienecarboxylate + NAD+ (R05428, EC 1.14.12.-). Catalysed by benzoate/toluate 1,2-dioxygenase subunit alpha: ACP92_06545; benzoate/toluate 1,2-dioxygenase subunit beta: ACP92_06550; benzoate/toluate 1,2-dioxygenase reductase component: ACP92_06555.
(6) 1,2-Dihydroxy-6-methylcyclohexa-3,5-dienecarboxylate <=> 2,3-Dihydroxytoluene. 1,2-Dihydroxy-6-methylcyclohexa-3,5-dienecarboxylate + NAD+ <=> 2,3-Dihydroxytoluene + NADH + CO2 + H+ (R05314, EC 1.3.1.68). Catalysed by dihydroxycyclohexadiene carboxylate dehydrogenase: benD.
(7) New starting compound: m-Methylbenzoate <=> 1,6-Dihydroxy-5-methylcyclohexa-2,4-dienecarboxylate. m-Methylbenzoate + NADH + Oxygen + H+ <=> 1,6-Dihydroxy-5-methylcyclohexa-2,4-dienecarboxylate + NAD+ (R05665, EC 1.14.12.-). Catalysed by benzoate/toluate 1,2-dioxygenase subunit alpha: ACP92_06545; benzoate/toluate 1,2-dioxygenase subunit beta: ACP92_06550; benzoate/toluate 1,2-dioxygenase reductase component: ACP92_06555.
(8) 1,6-Dihydroxy-5-methylcyclohexa-2,4-dienecarboxylate <=> 2,3-Dihydroxytoluene. 1,6-Dihydroxy-5-methylcyclohexa-2,4-dienecarboxylate + NAD+ <=> 2,3-Dihydroxytoluene + CO2 + NADH + H+ (R05309, EC 1.3.1.-). Catalysed by dihydroxycyclohexadiene carboxylate dehydrogenase: benD.

[PreQ1 biosynthesis, GTP => 7-Aminomethyl-7-deazaguanine (module M00988, complete in this genome)]
(1) GTP <=> Formamidopyrimidine nucleoside triphosphate. Reaction R00428 (ACP92_23725, ACP92_12720), as in step 1 of module M00126.
(2) Formamidopyrimidine nucleoside triphosphate <=> 2,5-Diaminopyrimidine nucleoside triphosphate. Reaction R05046 (ACP92_23725, ACP92_12720), as in step 2 of module M00126.
(3) 2,5-Diaminopyrimidine nucleoside triphosphate <=> 2,5-Diamino-6-(5'-triphosphoryl-3',4'-trihydroxy-2'-oxopentyl)-amino-4-oxopyrimidine. Reaction R05048 (ACP92_23725, ACP92_12720), as in step 3 of module M00126.
(4) 2,5-Diamino-6-(5'-triphosphoryl-3',4'-trihydroxy-2'-oxopentyl)-amino-4-oxopyrimidine <=> 7,8-Dihydroneopterin 3'-triphosphate. Reaction R04639 (ACP92_23725, ACP92_12720), as in step 4 of module M00126.
(5) 7,8-Dihydroneopterin 3'-triphosphate <=> 6-Carboxy-5,6,7,8-tetrahydropterin. 7,8-Dihydroneopterin 3'-triphosphate + H2O <=> 6-Carboxy-5,6,7,8-tetrahydropterin + Acetaldehyde + Triphosphate (R09959, EC 4.1.2.50). Catalysed by 6-pyruvoyltetrahydropterin/6-carboxytetrahydropterin synthase: ACP92_11030.
(6) 6-Carboxy-5,6,7,8-tetrahydropterin <=> 7-Carboxy-7-carbaguanine. 6-Carboxy-5,6,7,8-tetrahydropterin <=> 7-Carboxy-7-carbaguanine + Ammonia (R10002, EC 4.3.99.3). Catalysed by 7-carboxy-7-deazaguanine synthase: ACP92_11025.
(7) 7-Carboxy-7-carbaguanine <=> 7-Cyano-7-carbaguanine. 2 ATP + Ammonia + 7-Carboxy-7-carbaguanine <=> 2 AMP + 2 Diphosphate + 7-Cyano-7-carbaguanine (R09978, EC 6.3.4.20). Catalysed by 7-cyano-7-deazaguanine synthase: ACP92_20860.
(8) 7-Cyano-7-carbaguanine <=> 7-Aminomethyl-7-carbaguanine. 7-Aminomethyl-7-carbaguanine + 2 NADP+ <=> 7-Cyano-7-carbaguanine + 2 NADPH + 2 H+ (R07605, EC 1.7.1.13). Catalysed by 7-cyano-7-deazaguanine reductase: ACP92_19495.

[Shikimate pathway, phosphoenolpyruvate + erythrose-4P => chorismate (module M00022, complete in this genome)]
(1) Phosphoenolpyruvate + D-Erythrose 4-phosphate <=> 2-Dehydro-3-deoxy-D-arabino-heptonate 7-phosphate. Phosphoenolpyruvate + D-Erythrose 4-phosphate + H2O <=> 2-Dehydro-3-deoxy-D-arabino-heptonate 7-phosphate + Orthophosphate (R01826, EC 2.5.1.54). Catalysed by 3-deoxy-7-phosphoheptulonate synthase: ACP92_07150.
(2) 2-Dehydro-3-deoxy-D-arabino-heptonate 7-phosphate <=> 3-Dehydroquinate. 2-Dehydro-3-deoxy-D-arabino-heptonate 7-phosphate <=> 3-Dehydroquinate + Orthophosphate (R03083, EC 4.2.3.4). Catalysed by shikimate kinase / 3-dehydroquinate synthase: ACP92_20900.
(3) 3-Dehydroquinate <=> 3-Dehydroshikimate. 3-Dehydroquinate <=> 3-Dehydroshikimate + H2O (R03084, EC 4.2.1.10). Catalysed by 3-dehydroquinate dehydratase II: ACP92_01935.
(4) 3-Dehydroshikimate <=> Shikimate. Shikimate + NADP+ <=> 3-Dehydroshikimate + NADPH + H+ (R02413, EC 1.1.1.25). Catalysed by shikimate dehydrogenase: aroE (ACP92_01990).
(5) Shikimate <=> Shikimate 3-phosphate. ATP + Shikimate <=> ADP + Shikimate 3-phosphate (R02412, EC 2.7.1.71). Catalysed by shikimate kinase / 3-dehydroquinate synthase: ACP92_20900.
(6) Shikimate 3-phosphate <=> 5-O-(1-Carboxyvinyl)-3-phosphoshikimate. Phosphoenolpyruvate + Shikimate 3-phosphate <=> Orthophosphate + 5-O-(1-Carboxyvinyl)-3-phosphoshikimate (R03460, EC 2.5.1.19). Catalysed by 3-phosphoshikimate 1-carboxyvinyltransferase: ACP92_18400.
(7) 5-O-(1-Carboxyvinyl)-3-phosphoshikimate <=> Chorismate. 5-O-(1-Carboxyvinyl)-3-phosphoshikimate <=> Chorismate + Orthophosphate (R01714, EC 4.2.3.5). Catalysed by chorismate synthase: ACP92_16525.
